Model Exported from COBRA Toolbox (hongzhonglu/yeast_GEM_multi_omics_analysis): Porphyrin and chlorophyll metabolism
Organism: Saccharomyces cerevisiae S288C
13 reactions and 20 genes.

1. 5-aminolevulinate synthase (r_0081)
   H+ + L-glycine + succinyl-CoA → 5-aminolevulinate + carbon dioxide + coenzyme A  (cytoplasm)
   Genes: HEM1

2. porphobilinogen synthase (r_0935)
   2 5-aminolevulinate → H+ + 2 H2O + porphobilinogen  (cytoplasm)
   Genes: HEM2

3. hydroxymethylbilane synthase (r_0557)
   H2O + 4 porphobilinogen → 4 ammonium + preuroporphyrinogen  (cytoplasm)
   Genes: HEM3

4. uroporphyrinogen-III synthase (r_1083)
   preuroporphyrinogen → H2O + uroporphyrinogen III  (cytoplasm)
   Genes: HEM4

5. uroporphyrinogen decarboxylase (uroporphyrinogen III) (r_1081)
   4 H+ + uroporphyrinogen III → 4 carbon dioxide + coproporphyrinogen III  (cytoplasm)
   Genes: HEM12

6. coproporphyrinogen oxidase (O2 required) (r_0304)
   coproporphyrinogen III + 2 H+ + oxygen → 2 carbon dioxide + 2 H2O + protoporphyrinogen  (cytoplasm)
   Genes: HEM13

7. protoporphyrinogen oxidase (r_0942)
   3 oxygen + 2 protoporphyrinogen → 6 H2O + 2 protoporphyrin  (cytoplasm)
   Genes: HEM14

8. ferrochelatase (r_0436)
   iron(2+) + protoporphyrin → ferroheme b + 2 H+  (cytoplasm)
   Genes: HEM15

9. Heme O synthase (r_0531)
   farnesyl diphosphate + ferroheme b + H2O → diphosphate + heme o  (cytoplasm)
   Genes: COX10

10. heme O monooxygenase (r_0530)
   heme o + NADH + oxygen → H2O + heme a + NAD  (cytoplasm)
   Genes: COX15 or (ARH1 and YAH1)

11. sirohydrochlorin dehydrogenase (r_0998)
   NAD + precorrin-2 → 2 H+ + NADH + sirohydrochlorin  (cytoplasm)
   Genes: MET8
   Note: model.S(601,765) curated (PR #222)

12. sirohydrochlorin ferrochetalase (r_0999)
   iron(2+) + sirohydrochlorin → 2 H+ + siroheme  (cytoplasm)
   Genes: MET8
   Note: model.S(601,766) curated (PR #222)

13. Fe(II):NADP+ oxidoreductase (r_4275)
   NADPH + 2 iron(3+) ⇌ H+ + 2 iron(2+) + NADP(+)  (cytoplasm)
   Genes: FRE8 or FRE2 or FRE1 or FRE4 or FRE7 or FRE3 or FRE5
   Note: added after new annotation (PR #142)

Genes: HEM1, HEM13, HEM15, COX15, ARH1, YAH1, COX10, HEM3, HEM2, HEM14, MET8, HEM12, HEM4, FRE8, FRE2, FRE1, FRE4, FRE7, FRE3, FRE5